A KEGG organism pathway
Organism: Streptococcus pyogenes MGAS10750 (serotype M4) (Prokaryotes > Bacteria > Bacilli > Streptococcus)
Projected from a reference pathway through KEGG orthologs, so not all of it need apply to this organism.

## Reaction sequence 1 (genes listed for only part of it)
(1) IMP => Xanthosine 5'-phosphate. IMP + NAD+ + H2O <=> Xanthosine 5'-phosphate + NADH + H+ (R01130, EC 1.1.1.205). Catalysed by IMP dehydrogenase: guaB (MGAS10750_Spy1970).
(2) Xanthosine 5'-phosphate => GMP. ATP + Xanthosine 5'-phosphate + Ammonia <=> AMP + Diphosphate + GMP (R01230, EC 6.3.5.2). Catalysed by GMP synthase (glutamine-hydrolysing): guaA (MGAS10750_Spy1068). Alternatively: ATP + Xanthosine 5'-phosphate + L-Glutamine + H2O <=> AMP + Diphosphate + GMP + L-Glutamate (R01231, EC 6.3.5.2). Catalysed by GMP synthase (glutamine-hydrolysing): guaA.
(3) GMP <=> GDP. ATP + GMP <=> ADP + GDP (R00332, EC 2.7.4.8). Catalysed by guanylate kinase: gmk (MGAS10750_Spy1450).
(4) GDP <=> GTP. Reaction R00330. No gene is listed for this step.

## Reaction sequence 2 (genes listed for only part of it)
(1) ADP => dADP. dADP + Thioredoxin disulfide + H2O <=> Thioredoxin + ADP (R02017, EC 1.17.4.1). Catalysed by ribonucleoside-diphosphate reductase alpha chain: nrdE1 (MGAS10750_Spy0351), nrdE2 (MGAS10750_Spy1226); ribonucleoside-diphosphate reductase beta chain: nrdF1 (MGAS10750_Spy0349), nrdF2 (MGAS10750_Spy1228).
(2) dADP <=> dATP. Reaction R01137. No gene is listed for this step.
(3) New starting compound: GDP => dGDP. dGDP + Thioredoxin disulfide + H2O <=> GDP + Thioredoxin (R02019, EC 1.17.4.1). Catalysed by ribonucleoside-diphosphate reductase alpha chain: nrdE1, nrdE2; ribonucleoside-diphosphate reductase beta chain: nrdF1, nrdF2.
(4) dGDP <=> dGTP. Reaction R01857. No gene is listed for this step.
(5) New starting compound: CDP => dCDP. dCDP + Thioredoxin disulfide + H2O <=> Thioredoxin + CDP (R02024, EC 1.17.4.1). Catalysed by ribonucleoside-diphosphate reductase alpha chain: nrdE1, nrdE2; ribonucleoside-diphosphate reductase beta chain: nrdF1, nrdF2.
(6) dCDP <=> dCTP. Reaction R02326. No gene is listed for this step.
(7) New starting compound: UDP <=> dUDP. dUDP + Thioredoxin disulfide + H2O <=> Thioredoxin + UDP (R02018, EC 1.17.4.1). Catalysed by ribonucleoside-diphosphate reductase alpha chain: nrdE1, nrdE2; ribonucleoside-diphosphate reductase beta chain: nrdF1, nrdF2.
(8) dUDP <=> dUTP. Reaction R02331. No gene is listed for this step.

## Reaction sequence 3 (genes listed for only part of it)
(1) UDP <=> dUDP. Reaction R02018 (nrdE1, nrdE2, nrdF1, nrdF2), as in step 7 of reaction sequence 2.
(2) dUDP <=> dUTP. Reaction R02331. No gene is listed for this step.
(3) dUTP => dUMP. dUTP + H2O <=> dUMP + Diphosphate (R02100, EC 3.6.1.23). Catalysed by dUTP diphosphatase: MGAS10750_Spy0194.
(4) dUMP => dTMP. dUMP + 5,10-Methylenetetrahydrofolate <=> Dihydrofolate + dTMP (R02101, EC 2.1.1.45). Catalysed by thymidylate synthase: thyA (MGAS10750_Spy0780).
(5) dTMP => dTDP. ATP + dTMP <=> ADP + dTDP (R02094, EC 2.7.4.9). Catalysed by dTMP kinase: tmk (MGAS10750_Spy0326).
(6) dTDP <=> dTTP. Reaction R02093. No gene is listed for this step.

## Reaction sequence 4 (genes listed for only part of it)
(1) IMP => N6-(1,2-Dicarboxyethyl)-AMP. GTP + IMP + L-Aspartate <=> GDP + Orthophosphate + N6-(1,2-Dicarboxyethyl)-AMP (R01135, EC 6.3.4.4). Catalysed by adenylosuccinate synthase: purA (MGAS10750_Spy0141).
(2) N6-(1,2-Dicarboxyethyl)-AMP => AMP. N6-(1,2-Dicarboxyethyl)-AMP <=> Fumarate + AMP (R01083, EC 4.3.2.2). Catalysed by adenylosuccinate lyase: purB (MGAS10750_Spy0035).
(3) AMP <=> ADP. ATP + AMP <=> 2 ADP (R00127, EC 2.7.4.3). Catalysed by adenylate kinase: adk (MGAS10750_Spy0069).
(4) ADP <=> ATP. Reaction R00331. No gene is listed for this step.

## Reaction sequence 5 (genes listed for only part of it)
(1) UMP <=> UDP. ATP + UMP <=> ADP + UDP (R00158, EC 2.7.4.22). Catalysed by uridylate kinase: pyrH (MGAS10750_Spy0378).
(2) UDP <=> UTP. Reaction R00156. No gene is listed for this step.
(3) UTP => CTP. ATP + UTP + Ammonia <=> ADP + Orthophosphate + CTP (R00571, EC 6.3.4.2). Catalysed by CTP synthase: pyrG (MGAS10750_Spy1665). Alternatively: ATP + UTP + L-Glutamine + H2O <=> ADP + Orthophosphate + CTP + L-Glutamate (R00573, EC 6.3.4.2). Catalysed by CTP synthase: pyrG.
(4) CTP <=> CDP. Reaction R00570. No gene is listed for this step.

## Reaction sequence 6 (genes listed for only part of it)
(1) GMP => Guanosine. GMP + H2O <=> Guanosine + Orthophosphate (R01227, EC 3.1.3.5). Catalysed by 5'-nucleotidase: MGAS10750_Spy0770.
(2) Guanosine <=> Guanine. Guanosine + Orthophosphate <=> Guanine + alpha-D-Ribose 1-phosphate (R02147, EC 2.4.2.1). Catalysed by purine-nucleoside phosphorylase: punA (MGAS10750_Spy0790); purine-nucleoside phosphorylase: deoD2 (MGAS10750_Spy0791).
(3) Guanine => Xanthine. Reaction R01676. No gene is listed for this step.
(4) Xanthine => Urate. Reaction R02103 or R02107. No gene is listed for this step.

## Further reactions
- IMP => Inosine. IMP + H2O <=> Inosine + Orthophosphate (R01126, EC 3.1.3.5). Catalysed by 5'-nucleotidase: MGAS10750_Spy0770.
- AMP => Adenosine. AMP + H2O <=> Adenosine + Orthophosphate (R00183, EC 3.1.3.5). Catalysed by 5'-nucleotidase: MGAS10750_Spy0770.
- Inosine <=> Hypoxanthine. Inosine + Orthophosphate <=> Hypoxanthine + alpha-D-Ribose 1-phosphate (R01863, EC 2.4.2.1). Catalysed by purine-nucleoside phosphorylase: punA; purine-nucleoside phosphorylase: deoD2.
- Adenine <=> AMP. AMP + Diphosphate <=> Adenine + 5-Phospho-alpha-D-ribose 1-diphosphate (R00190, EC 2.4.2.7). Catalysed by adenine phosphoribosyltransferase: apt (MGAS10750_Spy0822).
- Hypoxanthine => IMP. IMP + Diphosphate <=> Hypoxanthine + 5-Phospho-alpha-D-ribose 1-diphosphate (R01132, EC 2.4.2.8). Catalysed by hypoxanthine phosphoribosyltransferase: MGAS10750_Spy0012.
- GMP => IMP. IMP + Ammonia + NADP+ <=> GMP + NADPH + H+ (R01134, EC 1.7.1.7). Catalysed by GMP reductase: guaC (MGAS10750_Spy1006).
- dGMP => Deoxyguanosine. dGMP + H2O <=> Deoxyguanosine + Orthophosphate (R01968, EC 3.1.3.5). Catalysed by 5'-nucleotidase: MGAS10750_Spy0770.
- Deoxyguanosine <=> Guanine. Deoxyguanosine + Orthophosphate <=> Guanine + 2-Deoxy-D-ribose 1-phosphate (R01969, EC 2.4.2.1). Catalysed by purine-nucleoside phosphorylase: punA; purine-nucleoside phosphorylase: deoD2.
- Guanine => GMP. GMP + Diphosphate <=> Guanine + 5-Phospho-alpha-D-ribose 1-diphosphate (R01229, EC 2.4.2.22, 2.4.2.8). Catalysed by hypoxanthine phosphoribosyltransferase: MGAS10750_Spy0012; xanthine phosphoribosyltransferase: xpt (MGAS10750_Spy1007).
- dGMP <=> dGDP. ATP + dGMP <=> ADP + dGDP (R02090, EC 2.7.4.8). Catalysed by guanylate kinase: gmk.
- Uracil => UMP. UMP + Diphosphate <=> Uracil + 5-Phospho-alpha-D-ribose 1-diphosphate (R00966, EC 2.4.2.9). Catalysed by uracil phosphoribosyltransferase: upp (MGAS10750_Spy0323); pyrimidine operon attenuation protein / uracil phosphoribosyltransferase: pyrR (MGAS10750_Spy0728).
- UMP => Uridine. UMP + H2O <=> Uridine + Orthophosphate (R00963, EC 3.1.3.5). Catalysed by 5'-nucleotidase: MGAS10750_Spy0770.
- Uridine => UMP. ATP + Uridine <=> ADP + UMP (R00964, EC 2.7.1.48). Catalysed by uridine kinase: udk (MGAS10750_Spy1216).
- Uridine => UMP. GTP + Uridine <=> GDP + UMP (R00968, EC 2.7.1.48). Catalysed by uridine kinase: udk.
- Uridine <=> Uracil. Uridine + Orthophosphate <=> Uracil + alpha-D-Ribose 1-phosphate (R01876, EC 2.4.2.3). Catalysed by uridine phosphorylase: udp (MGAS10750_Spy1645).
- CMP => Cytidine. CMP + H2O <=> Cytidine + Orthophosphate (R00511, EC 3.1.3.5). Catalysed by 5'-nucleotidase: MGAS10750_Spy0770.
- Cytidine => CMP. ATP + Cytidine <=> ADP + CMP (R00513, EC 2.7.1.48). Catalysed by uridine kinase: udk.
- CMP <=> CDP. ATP + CMP <=> ADP + CDP (R00512, EC 2.7.4.25). Catalysed by CMP/dCMP kinase: cmk (MGAS10750_Spy0705).
- Cytidine => CMP. GTP + Cytidine <=> GDP + CMP (R00517, EC 2.7.1.48). Catalysed by uridine kinase: udk.
- Cytidine => Uridine. Cytidine + H2O <=> Uridine + Ammonia (R01878, EC 3.5.4.5). Catalysed by cytidine deaminase: cdd (MGAS10750_Spy1092), MGAS10750_Spy1706.
- dCMP => dUMP. dCMP + H2O <=> dUMP + Ammonia (R01663, EC 3.5.4.12). Catalysed by dCMP deaminase: comEB (MGAS10750_Spy1607).
- dUMP => dUDP. ATP + dUMP <=> ADP + dUDP (R02098, EC 2.7.4.9). Catalysed by dTMP kinase: tmk.
- dUMP => Deoxyuridine. dUMP + H2O <=> Deoxyuridine + Orthophosphate (R02102, EC 3.1.3.5). Catalysed by 5'-nucleotidase: MGAS10750_Spy0770.
- Deoxyuridine => dUMP. ATP + Deoxyuridine <=> ADP + dUMP (R02099, EC 2.7.1.21). Catalysed by thymidine kinase: tdk2 (MGAS10750_Spy1011).
- dCMP => Deoxycytidine. dCMP + H2O <=> Deoxycytidine + Orthophosphate (R01664, EC 3.1.3.5). Catalysed by 5'-nucleotidase: MGAS10750_Spy0770.
- dCMP <=> dCDP. ATP + dCMP <=> ADP + dCDP (R01665, EC 2.7.4.25). Catalysed by CMP/dCMP kinase: cmk.
- Deoxycytidine => Deoxyuridine. Deoxycytidine + H2O <=> Deoxyuridine + Ammonia (R02485, EC 3.5.4.5). Catalysed by cytidine deaminase: cdd, MGAS10750_Spy1706.
- dTMP => Thymidine. dTMP + H2O <=> Thymidine + Orthophosphate (R01569, EC 3.1.3.5). Catalysed by 5'-nucleotidase: MGAS10750_Spy0770.
- Thymidine => dTMP. ATP + Thymidine <=> ADP + dTMP (R01567, EC 2.7.1.21). Catalysed by thymidine kinase: tdk2.
- Adenosine <=> Adenine. Adenosine + Orthophosphate <=> Adenine + alpha-D-Ribose 1-phosphate (R01561, EC 2.4.2.1). Catalysed by purine-nucleoside phosphorylase: punA; purine-nucleoside phosphorylase: deoD2.
- Xanthine => Xanthosine 5'-phosphate. Xanthosine 5'-phosphate + Diphosphate <=> Xanthine + 5-Phospho-alpha-D-ribose 1-diphosphate (R02142, EC 2.4.2.22, 2.4.2.8). Catalysed by hypoxanthine phosphoribosyltransferase: MGAS10750_Spy0012; xanthine phosphoribosyltransferase: xpt.
- Xanthosine 5'-phosphate => Xanthosine. Xanthosine 5'-phosphate + H2O <=> Xanthosine + Orthophosphate (R02719, EC 3.1.3.5). Catalysed by 5'-nucleotidase: MGAS10750_Spy0770.
- Xanthosine <=> Xanthine. Xanthosine + Orthophosphate <=> Xanthine + alpha-D-Ribose 1-phosphate (R02297, EC 2.4.2.1). Catalysed by purine-nucleoside phosphorylase: punA; purine-nucleoside phosphorylase: deoD2.
- ATP => dATP. ATP + Formate <=> dATP + CO2 + H2O (R11634, EC 1.1.98.6). Catalysed by ribonucleoside-triphosphate reductase (formate): nrdD (MGAS10750_Spy1885).
- GTP => dGTP. GTP + Formate <=> dGTP + CO2 + H2O (R11633, EC 1.1.98.6). Catalysed by ribonucleoside-triphosphate reductase (formate): nrdD.
- UTP => dUTP. UTP + Formate <=> dUTP + CO2 + H2O (R11635, EC 1.1.98.6). Catalysed by ribonucleoside-triphosphate reductase (formate): nrdD.
- CTP => dCTP. CTP + Formate <=> dCTP + CO2 + H2O (R11636, EC 1.1.98.6). Catalysed by ribonucleoside-triphosphate reductase (formate): nrdD.
- XTP => Xanthosine 5'-phosphate. XTP + H2O <=> Xanthosine 5'-phosphate + Diphosphate (R02720, EC 3.6.1.66). Catalysed by XTP/dITP diphosphohydrolase: MGAS10750_Spy0298.
- dITP => 2'-Deoxyinosine 5'-phosphate. dITP + H2O <=> 2'-Deoxyinosine 5'-phosphate + Diphosphate (R03531, EC 3.6.1.66). Catalysed by XTP/dITP diphosphohydrolase: MGAS10750_Spy0298.
- 2'-Deoxyinosine 5'-phosphate => Deoxyinosine. 2'-Deoxyinosine 5'-phosphate + H2O <=> Deoxyinosine + Orthophosphate (R12958, EC 3.1.3.5). Catalysed by 5'-nucleotidase: MGAS10750_Spy0770.
- Deoxyinosine <=> Hypoxanthine. Deoxyinosine + Orthophosphate <=> Hypoxanthine + 2-Deoxy-D-ribose 1-phosphate (R02748, EC 2.4.2.1). Catalysed by purine-nucleoside phosphorylase: punA; purine-nucleoside phosphorylase: deoD2.
- dAMP <=> dADP. ATP + dAMP <=> ADP + dADP (R01547, EC 2.7.4.3). Catalysed by adenylate kinase: adk.
- dAMP => Deoxyadenosine. dAMP + H2O <=> Deoxyadenosine + Orthophosphate (R02088, EC 3.1.3.5). Catalysed by 5'-nucleotidase: MGAS10750_Spy0770.
- Deoxyadenosine <=> Adenine. Deoxyadenosine + Orthophosphate <=> Adenine + 2-Deoxy-D-ribose 1-phosphate (R02557, EC 2.4.2.1). Catalysed by purine-nucleoside phosphorylase: punA; purine-nucleoside phosphorylase: deoD2.

The pathway described above: Nucleotide metabolism - Streptococcus pyogenes MGAS10750 (serotype M4)
KEGG pathway spi01232
Class: Pathway map
